iCN718 strain model 470.3349: Nicotinate and nicotinamide metabolism
Organism: Acinetobacter baumannii strain 470.3349
18 reactions and 15 genes.

1. L-aspartate oxidase, EC 1.5.99
   L-Aspartate + Fumarate -> H+ + Iminoaspartate + Succinate  (cytosol)
   Genes: ABAYE0935

2. Quinolinate synthase, EC 2.5.1.72
   Dihydroxyacetone phosphate + Iminoaspartate -> 2 H2O + Phosphate + Quinolinate  (cytosol)
   Genes: ABAYE3104

3. Nicotinate-nucleotide diphosphorylase (carboxylating), EC 2.4.2.19
   2 H+ + 5-Phospho-alpha-D-ribose 1-diphosphate + Quinolinate -> CO2 + Nicotinate D-ribonucleotide + Diphosphate  (cytosol)
   Genes: ABAYE3823

4. 5'-nucleotidase, EC 3.1.3.-, 3.1.3.5
   H2O + Nicotinate D-ribonucleotide -> Nicotinate D-ribonucleoside + Phosphate  (cytosol)
   Genes: ABAYE1047

5. NAPRTase (rev), EC 2.4.2.11
   Nicotinate D-ribonucleotide + Diphosphate -> H+ + Nicotinate + 5-Phospho-alpha-D-ribose 1-diphosphate  (cytosol)
   Genes: ABAYE0102

6. Nicotinate-nucleotide adenylyltransferase, EC 2.7.7.1, 2.7.7.18
   ATP C10H12N5O13P3 + H+ + Nicotinate D-ribonucleotide -> Deamino-NAD+ + Diphosphate  (cytosol)
   Genes: ABAYE0916 or ABAYE0916

7. Nicotinate-mononucleotide adenylyltransferase, EC 6.3.5.1
   ATP C10H12N5O13P3 + Deamino-NAD+ + L-Glutamine + H2O -> AMP C10H12N5O7P + L-Glutamate + H+ + NAD+ + Diphosphate  (cytosol)
   Genes: ABAYE2955

8. Deamino-NAD+ nucleotidohydrolase, EC 3.6.1.22, 3.6.1.9
   Deamino-NAD+ + H2O <-> AMP C10H12N5O7P + 2 H+ + Nicotinate D-ribonucleotide  (cytosol)
   Genes: ABAYE2666

9. L-aspartate oxidase, EC 1.4.1.21
   L-Aspartate + NAD+ <-> 2 H+ + Iminoaspartate + NADH  (cytosol)
   Genes: ABAYE2838

10. L-aspartate oxidase, EC 1.4.1.21
   L-Aspartate + NADP+ <-> 2 H+ + Iminoaspartate + NADPH  (cytosol)
   Genes: ABAYE2838

11. L-aspartate oxidase, EC 1.4.3.16
   L-Aspartate + O2 -> Hydrogen peroxide + H+ + Iminoaspartate  (cytosol)
   Genes: ABAYE0935

12. Nicotinamidase, EC 3.5.1.19
   H2O + Nicotinamide -> Nicotinate + Ammonium  (cytosol)
   Genes: ABAYE0059

13. NAD kinase, EC 2.7.1.23
   ATP C10H12N5O13P3 + NAD+ -> ADP C10H12N5O10P2 + H+ + NADP+  (cytosol)
   Genes: ABAYE1199

14. NAD(P) transhydrogenase, EC 1.6.1.1
   2 H+ [extracellular space] + NADH [cytosol] + NADP+ [cytosol] -> 2 H+ [cytosol] + NAD+ [cytosol] + NADPH [cytosol]
   Genes: ABAYE1147

15. NAD diphosphatase, EC 3.6.1.22, 3.6.1.9
   H2O + NAD+ -> AMP C10H12N5O7P + 2 H+ + NMN C11H14N2O8P  (cytosol)
   Genes: ABAYE2666

16. Nicotinamide ribonucleotide phosphohydrolase, EC 3.1.3.-, 3.1.3.5
   H2O + NMN C11H14N2O8P -> Phosphate + N Ribosylnicotinamide C11H15N2O5  (cytosol)
   Genes: ABAYE1047

17. Nicotinamide-nucleotide adenylyltransferase, EC 2.7.7.1, 2.7.7.18
   ATP C10H12N5O13P3 + H+ + NMN C11H14N2O8P -> NAD+ + Diphosphate  (cytosol)
   Genes: ABAYE0916 or ABAYE0916

18. THD1
   NADH + NADP+ -> H+ + NAD+ + NADPH  (cytosol)
   Genes: ABAYE3191 and ABAYE3192 and ABAYE3193 Closed in the default model.